Nucleotide salvage pathway in an organism or community that the file does not name
Subsystem of Flavobacterium_sp_A33_bc77_testmultiplegenomes (TheMEMOLab/SalmonMicrobialGenomeAtlas_SMGA), a genome-scale metabolic model of an organism or community that the file does not name. It holds 3 reactions and 3 genes.

- Guanine + 5-Phospho-alpha-D-ribose 1-diphosphate → GMP + Diphosphate in the cytosol. Guanine Phosphoribosyltransferase (EC 2.4.2.22, 2.4.2.7, 2.4.2.8), encoded by Flavobacterium_sp._A33_bc77__testmultiplegenomes.RAST.CDS.3124.
- Hypoxanthine + 5-Phospho-alpha-D-ribose 1-diphosphate → IMP + Diphosphate in the cytosol. Hypoxanthine Phosphoribosyltransferase (Hypoxanthine) (EC 2.4.2.8), encoded by Flavobacterium_sp._A33_bc77__testmultiplegenomes.RAST.CDS.3124.
- 5-Phospho-alpha-D-ribose 1-diphosphate + uracil → Diphosphate + UMP in the cytosol. uracil phosphoribosyltransferase (EC 2.4.2.9), encoded by Flavobacterium_sp._A33_bc77__testmultiplegenomes.RAST.CDS.2495 and Flavobacterium_sp._A33_bc77__testmultiplegenomes.RAST.CDS.489.

Genes: Flavobacterium_sp._A33_bc77__testmultiplegenomes.RAST.CDS.3124, Flavobacterium_sp._A33_bc77__testmultiplegenomes.RAST.CDS.2495, Flavobacterium_sp._A33_bc77__testmultiplegenomes.RAST.CDS.489